allOutput (diCenzo-GC/S_meliloti_pSymA_swapping): Glycine, serine and threonine metabolism
Organism: an organism or community that the file does not name
30 reactions and 58 genes.
The model file names no subsystems; reactions are grouped by the subsystem or pathway that their identifiers have in BiGG, VMH, KEGG or MetaCyc, so a group may be only a fragment of its pathway.

reaction | equation | compartment | EC | gene rule | PMID
ATP:L-aspartate 4-phosphotransferase | H+ + ATP + L-Aspartate <=> ADP + 4-Phospho-L-aspartate | cytosol | 2.7.2.4 | smc02438 or (smc02438 or (Annotation_Ak83.CDS.8998 or Annotation_Ak83.CDS.9058 or Annotation_Ak83.CDS.1564)) | -
L-Aspartate-4-semialdehyde:NADP+ oxidoreductase (phosphorylating) | NADPH + 4-Phospho-L-aspartate => NADP + Phosphate + L-Aspartate4-semialdehyde | cytosol | 1.2.1.11 | smc04410 or (smc04410 or (Annotation_Ak83.CDS.8999 or Annotation_Ak83.CDS.9059)) | -
L-Homoserine:NAD+ oxidoreductase | NAD + L-Homoserine <=> NADH + H+ + L-Aspartate4-semialdehyde | cytosol | 1.1.1.3 | smc00293 or (smc00293) | -
L-Homoserine:NADP+ oxidoreductase | NADP + L-Homoserine <=> NADPH + H+ + L-Aspartate4-semialdehyde | cytosol | 1.1.1.3 | smc00293 or (smc00293) | -
L-O-Phosphoserine phosphohydrolase | H2O + phosphoserine => H+ + Phosphate + L-Serine | cytosol | 3.1.3.3 | smc01494 or (smc01494) | -
L-serine ammonia-lyase | L-Serine => Pyruvate + NH3 | cytosol | 4.2.1.13, 4.3.1.17, 4.3.1.19 | smc01256 or (smc01256) | -
L-Serine:pyruvate aminotransferase | Pyruvate + L-Serine <=> L-Alanine + Hydroxypyruvate | cytosol | 2.6.1.51 | Annotation_Ak83.CDS.8586 and Annotation_Ak83.CDS.8586 | -
D-Glycerate:NADP+ 2-oxidoreductase | NAD + Glycerate <=> NADH + H+ + Hydroxypyruvate | cytosol | 1.1.1.26, 1.1.1.29, 1.1.1.81 | (smc04389 or Annotation_Ak83.CDS.9830 or Annotation_Ak83.CDS.8537) or ((smc04389)) | -
D-Glycerate:NADP+ 2-oxidoreductase | NAD + Glycerate <=> NADH + H+ + Hydroxypyruvate | cytosol | 1.1.1.26, 1.1.1.29, 1.1.1.81 | ((smc00340 or smc02849 or smc01943 or Annotation_Ak83.CDS.10705) or ((smc04389))) or ((smc04389)) | -
D-Glycerate:NADP+ 2-oxidoreductase | NADP + Glycerate <=> NADPH + H+ + Hydroxypyruvate | cytosol | 1.1.1.79, 1.1.1.81 | (smc00340 or smc02849 or smc01943 or Annotation_Ak83.CDS.10705) or ((smc00340 or smc02849 or smc01943)) | -
5,10-Methylenetetrahydrofolate:glycine hydroxymethyltransferase | 5-10-Methylenetetrahydrofolate + H2O + Glycine <=> Tetrahydrofolate + L-Serine | cytosol | 2.1.2.1 | (smc01770) or ((smc01770)) | -
L-Serine hydro-lyase (adding indoleglycerol-phosphate) | L-Serine + Indoleglycerol phosphate => H2O + L-Tryptophan + Glyceraldehyde3-phosphate | cytosol | 4.2.1.20 | (smc02765 and smc02766) or ((smc02765 and smc02766)) | -
S-aminomethyldihydrolipoylprotein:(6S)-tetrahydrofolate | Tetrahydrofolate + S-Aminomethyldihydrolipoylprotein => 5-10-Methylenetetrahydrofolate + NH3 + Dihydrolipolprotein | cytosol | 2.1.2.10 | (smc02048 and smc02047) or ((smc02048 and smc02047)) | -
dihydrolipoylprotein:NAD+ oxidoreductase | NAD + Dihydrolipolprotein <=> NADH + H+ + Lipoylprotein | cytosol | 1.8.1.4 | (smc02048 and smc02049) or ((smc02048 and smc02049)) | -
glycine:lipoylprotein oxidoreductase (decarboxylating and | H+ + Glycine + Lipoylprotein => CO2 + S-Aminomethyldihydrolipoylprotein | cytosol | 1.4.4.2 | smc02049 or (smc02049) | -
Sarcosine:oxygen oxidoreductase (demethylating) | H2O + O2 + Sarcosine => H2O2 + Glycine + Formaldehyde | cytosol | 1.5.3.1 | (smc03931 and smc03933) or ((smc03931 and smc03933)) | -
Aminoacetic acid:oxygen oxidoreductase (deaminating) | H2O + O2 + Glycine => H2O2 + Glyoxalate + NH3 | cytosol | 1.4.3.19, 1.4.3.2, 1.4.3.3 | (Annotation_Ak83.CDS.10026 or Annotation_Ak83.CDS.9694) or ((Annotation_Ak83.CDS.8224 or Annotation_Ak83.CDS.8225)) | -
Succinyl-CoA:glycine C-succinyl-transferase(decarboxylating) | Acetyl-CoA + Glycine <=> CoA + L-2-Amino-acetoacetate | cytosol | 2.3.1.29 | smc01565 or (smc01565) | -
L-Threonine:NAD+ oxidoreductase | NAD + L-Threonine <=> NADH + H+ + L-2-Amino-acetoacetate | cytosol | 1.1.1.103 | smc01564 or (smc01564) | -
L-Threonine acetaldehyde-lyase | L-Threonine <=> Glycine + Acetaldehyde | cytosol | 4.1.2.5 | smc04029 or (smc04029) | -
Succinyl-CoA:glycine C-succinyl-transferase(decarboxylating) | H+ + Glycine + Succinyl-CoA => CoA + CO2 + 5-Aminolevulinate | cytosol | 2.3.1.37 | smc03104 or (smc03104 or (Annotation_Ak83.CDS.8823)) | -
3-Phospho-D-glycerate:NAD+ 2-oxidoreductase | NAD + 3-Phosphoglycerate <=> NADH + H+ + 3-Phosphonooxypyruvate | cytosol | 1.1.1.95 | (smc04462 or Annotation_Ak83.CDS.8793 or smc01622 or Annotation_Ak83.CDS.9534 or Annotation_Ak83.CDS.508 or smc02045 or smc02828 or smc00641 or Annotation_Ak83.CDS.8503) or ((smc04462 or smc01622 or smc02045 or smc02828 or smc00641)) | -
3-Phosphoserine:2-oxoglutarate aminotransferase | 2-Oxoglutarate + phosphoserine <=> L-Glutamate + 3-Phosphonooxypyruvate | cytosol | 2.6.1.52 | smc00640 or (smc00640) | -
ATP:L-homoserine O-phosphotransferase | ATP + L-Homoserine <=> ADP + O-Phospho-L-homoserine | cytosol | 2.7.1.39 | (Annotation_Ak83.CDS.8744 or smc00017) or ((smc00017)) | -
O-Phospho-L-homoserine phospho-lyase (adding water) | H2O + O-Phospho-L-homoserine => H+ + Phosphate + L-Threonine | cytosol | 4.2.3.1, 4.2.99.2 | (smc00077) or ((smc00077)) | -
L-threonine ammonia-lyase | L-Threonine => NH3 + 2-Oxobutyrate | cytosol | 4.3.1.19 | ((Annotation_Ak83.CDS.9229 or Annotation_Ak83.CDS.8813) or smc00936) or ((smc00936)) | -
choline dehydrogenase | NAD + Choline <=> NADH + H+ + Betaine aldehyde | cytosol | 1.1.1.1 | (Annotation_Ak83.CDS.8543 or smc03116 or smc00093 or smc04390) or ((smc03116 or smc00093 or smc04390)) | -
p-cumic alcohol:NAD+ oxidoreductase | NAD + H2O + Betaine aldehyde => NADH + 2 H+ + BET | cytosol | 1.2.1.8 | (Annotation_Ak83.CDS.8721 or smc00094) or ((smc00094)) | -
Trimethylaminoacetate:L-homosysteine S-methyltransferase | Homocysteine + BET => L-Methionine + Dimethylglycine | cytosol | 2.1.1.5 | smc04325 or (smc04325) | -
p-Cumic alcohol:NADP+ oxidoreductase | NADP + H2O + Betaine aldehyde => NADPH + 2 H+ + BET | cytosol | 1.2.1.8 | (Annotation_Ak83.CDS.8721 or smc00094) or ((smc00094)) | -